# Integrated stress response (ISR) signaling pathway - Pantoea ananatis LMG 5342
KEGG pathway plf04156
Organism: Pantoea ananatis LMG 5342 (Prokaryotes > Bacteria > Enterobacteria > Pantoea)
Projected from a reference pathway through KEGG orthologs, so not all of it need apply to this organism.
Class: Cellular Processes > Cell growth and death

Genes:
* dnaK (PANA5342_3651): molecular chaperone DnaK [K04043]
* groL (PANA5342_3903): 60 kDa chaperonin (groEL protein) [K04077; EC 5.6.1.7]
* htpG (PANA5342_3266): molecular chaperone HtpG [K04079]
* chaC (PANA5342_2565): cation transport protein ChaC [K07232; EC 4.3.2.7]
* PANA5342_t047: tRNA-Met [K14230]
